Peptide metabolism in Staphylococcus aureus subsp aureus 21266
Subsystem of AGORA2 Staphylococcus aureus subsp aureus 21266, a genome-scale metabolic model of Staphylococcus aureus subsp aureus 21266, version 2.01. It holds 18 reactions and 3 genes.

1. Hydrolysis of L-alanyl-L-aspartate (ALAASP1c), EC 3.4.11.23
   L-alanyl-L-aspartate + H2O ⇌ L-alanine + L-aspartate  (cytosol)
   Genes: SA21266_RS15600 or SA21266_RS12145 or SA21266_RS09050

2. Hydrolysis of L-alanyl-L-glutamine (ALAGLN1c), EC 3.4.11.23
   L-alanyl-L-glutamine + H2O ⇌ L-alanine + L-glutamine  (cytosol)
   Genes: SA21266_RS15600 or SA21266_RS12145 or SA21266_RS09050

3. Hydrolysis of L-alanyl-L-glutamate (ALAGLU1c), EC 3.4.11.23
   L-alanyl-L-glutamate + H2O ⇌ L-alanine + L-glutamate  (cytosol)
   Genes: SA21266_RS15600 or SA21266_RS12145 or SA21266_RS09050

4. Hydrolysis of L-alanylglycine (ALAGLY1c), EC 3.4.11.23
   L-alanylglycine + H2O ⇌ L-alanine + Glycine  (cytosol)
   Genes: SA21266_RS15600 or SA21266_RS12145 or SA21266_RS09050

5. Hydrolysis of L-alanyl-L-histidine (ALAHIS1c), EC 3.4.11.23
   L-alanyl-L-histidine + H2O ⇌ L-alanine + L-histidine  (cytosol)
   Genes: SA21266_RS15600 or SA21266_RS12145 or SA21266_RS09050

6. Hydrolysis of L-alanyl-L-leucine (ALALEU1c), EC 3.4.11.23
   L-alanyl-L-leucine + H2O ⇌ L-alanine + L-leucine  (cytosol)
   Genes: SA21266_RS15600 or SA21266_RS12145 or SA21266_RS09050

7. Hydrolysis of L-alanyl-L-threonine (ALATHR1c), EC 3.4.11.23
   L-alanyl-L-threonine + H2O ⇌ L-alanine + L-threonine  (cytosol)
   Genes: SA21266_RS15600 or SA21266_RS12145 or SA21266_RS09050

8. Hydrolysis of L-methionyl-L-alanine (METALA1c), EC 3.4.11.23
   H2O + L-methionyl-L-alanine ⇌ L-alanine + L-methionine  (cytosol)
   Genes: SA21266_RS15600 or SA21266_RS12145 or SA21266_RS09050

9. Hydrolysis of Glycyl-L-methionine (GLYMET1c), EC 3.4.11.23
   Glycyl-L-methionine + H2O ⇌ Glycine + L-methionine  (cytosol)
   Genes: SA21266_RS15600 or SA21266_RS12145 or SA21266_RS09050

10. Hydrolysis of Glycyl-L-asparagine (GLYASN1c), EC 3.4.11.23
   Glycyl-L-asparagine + H2O ⇌ L-asparagine + Glycine  (cytosol)
   Genes: SA21266_RS15600 or SA21266_RS12145 or SA21266_RS09050

11. Hydrolysis of Glycyl-L-aspartate (GLYASP1c), EC 3.4.11.23
   Glycyl-L-aspartate + H2O ⇌ L-aspartate + Glycine  (cytosol)
   Genes: SA21266_RS15600 or SA21266_RS12145 or SA21266_RS09050

12. Hydrolysis of Glycyl-L-glutamine (GLYGLN1c), EC 3.4.11.23
   Glycyl-L-glutamine + H2O ⇌ L-glutamine + Glycine  (cytosol)
   Genes: SA21266_RS15600 or SA21266_RS12145 or SA21266_RS09050

13. Hydrolysis of Glycyl-L-glutamate (GLYGLU1c), EC 3.4.11.23
   Glycyl-L-glutamate + H2O ⇌ L-glutamate + Glycine  (cytosol)
   Genes: SA21266_RS15600 or SA21266_RS12145 or SA21266_RS09050

14. Hydrolysis of Glycylleucine (GLYLEUHYDROc), EC 3.4.11.2
   Glycylleucine + H2O ⇌ Glycine + L-leucine  (cytosol)
   Genes: SA21266_RS15600 or SA21266_RS12145 or SA21266_RS09050

15. Hydrolysis of Glycylphenylalanine (GLYPHEHYc), EC 3.4.11.2
   Glycylphenylalanine + H2O ⇌ Glycine + L-phenylalanine  (cytosol)
   Genes: SA21266_RS15600 or SA21266_RS12145 or SA21266_RS09050

16. Hydrolysis of Prolylglycine (GLYPROPRO1c), EC 3.4.13.18
   Glycylproline + H2O ⇌ Glycine + L-proline  (cytosol)
   Genes: SA21266_RS15600 or SA21266_RS12145 or SA21266_RS09050

17. Hydrolysis of Glycyl-L-tyrosine (GLYTYR1c), EC 3.4.11.23
   Glycyl-L-tyrosine + H2O ⇌ Glycine + L-tyrosine  (cytosol)
   Genes: SA21266_RS15600 or SA21266_RS12145 or SA21266_RS09050

18. Gly-Cys aminopeptidase (AMPTASEGC)
   Gly-Cys + H2O → L-cysteine + Glycine  (cytosol)
   Genes: SA21266_RS15600 or SA21266_RS12145 or SA21266_RS09050

Genes: SA21266_RS15600, SA21266_RS12145, SA21266_RS09050